Lactobacillus rhamnosus MTCC 5462 (Tjmoutinho/Lactobacillus): Pentose and glucuronate interconversions
Organism: Lacticaseibacillus rhamnosus MTCC 5462
14 reactions and 25 genes.
The model file names no subsystems; reactions are grouped by the subsystem or pathway that their identifiers have in BiGG, VMH, KEGG or MetaCyc, so a group may be only a fragment of its pathway.

- L-ribulose-5-phosphate <=> D-Xylulose5-phosphate in the cytosol. L-ribulose-5-phosphate 4-epimerase (EC 5.1.3.4), encoded by 947828_._9_._peg_._1820 or 947828_._9_._peg_._2235.
- ATP + D-Lyxulose <=> ADP + H+ + D-Xylulose5-phosphate in the cytosol. ATP:D-xylulose 5-phosphotransferase (EC 2.7.1.17), encoded by 947828_._9_._peg_._2097 or 947828_._9_._peg_._2098.
- ATP + D-Ribulose <=> ADP + H+ + D-Ribulose5-phosphate in the cytosol. ATP:D-ribulose 5-phosphotransferase (EC 2.7.1.16, 2.7.1.47), encoded by 947828_._9_._peg_._1149.
- L-Arabinose <=> L-Ribulose in the cytosol. L-Arabinose aldose-ketose-isomerase (EC 5.3.1.4), encoded by 947828_._9_._peg_._718.
- Xylose <=> D-Lyxulose in the cytosol. D-xylose aldose-ketose-isomerase (EC 5.3.1.5), encoded by 947828_._9_._peg_._3291.
- UTP + Glucose-1-phosphate <=> PPi + UDP-glucose in the cytosol. UTP:alpha-D-glucose-1-phosphate uridylyltransferase (EC 2.7.7.9), encoded by 947828_._9_._peg_._3248 or 947828_._9_._peg_._3249.
- D-Galacturonate <=> D-Tagaturonate in the cytosol. D-Galacturonate aldose-ketose-isomerase (EC 5.3.1.12), encoded by 947828_._9_._peg_._2294.
- ATP + L-Lyxulose <=> ADP + H+ + L-Xylulose 1-phosphate in the cytosol. ATP:L-xylulose 1-phosphotransferase (EC 2.7.1.5), encoded by 947828_._9_._peg_._1726 or 947828_._9_._peg_._1727.
- L-Xylulose 1-phosphate <=> Glycerone-phosphate + Glycolaldehyde in the cytosol. L-xylulose 1-phosphate glycolaldehyde-lyase (glycerone-phosphate-forming) (EC 4.1.2.19), encoded by 947828_._9_._peg_._3626 or 947828_._9_._peg_._3627 or 947828_._9_._peg_._3628.
- L-ribulose-5-phosphate <=> L-Xylulose 5-phosphate in the cytosol. L-ribulose-5-phosphate 3-epimerase (EC 5.-.-.-, 5.1.3.1, 5.1.3.22), encoded by 947828_._9_._peg_._2646 or 947828_._9_._peg_._2647 or 947828_._9_._peg_._2648 or 947828_._9_._peg_._552.
- NAD + D-Mannonate <=> NADH + H+ + D-Fructuronate in the cytosol. D-Mannonate:NAD+ 5-oxidoreductase (EC 1.1.1.57), encoded by 947828_._9_._peg_._2298 or 947828_._9_._peg_._2299.
- Glucuronate <=> D-Fructuronate in the cytosol. D-glucuronate aldose-ketose-isomerase (EC 5.3.1.12), encoded by 947828_._9_._peg_._2294.
- D-Mannonate => H2O + 2-keto-3-deoxygluconate in the cytosol. D-mannonate hydro-lyase (EC 4.2.1.8), encoded by 947828_._9_._peg_._2295 or 947828_._9_._peg_._2296 or 947828_._9_._peg_._2297.
- NAD + 2-keto-3-deoxygluconate <=> NADH + H+ + 2,5-Diketo-3-deoxy-D-gluconate in the cytosol. 2-Dehydro-3-deoxy-D-gluconate:NAD+ 5-oxidoreductase (EC 1.1.1.125, 1.1.1.127), encoded by 947828_._9_._peg_._1763 or 947828_._9_._peg_._1763.